SRR9220353.asm1 (Gibbons-Lab/2021_microbiome_course_data): Transport, ABC system
Organism: an organism or community that the file does not name
23 reactions and 28 genes.
The model file names no subsystems; reactions are grouped by the subsystem or pathway that their identifiers have in BiGG, VMH, KEGG or MetaCyc, so a group may be only a fragment of its pathway.

- 4-Aminobutanoate [periplasm] + ATP [cytosol] + H2O [cytosol] => 4-Aminobutanoate [cytosol] + ADP [cytosol] + H+ [cytosol] + Phosphate [cytosol]. GABA transport via ABC system  periplasm, encoded by k141_111_36 and k141_111_446 and k141_111_751.
- L-alanine-L-glutamate [periplasm] + ATP [cytosol] + H2O [cytosol] => L-alanine-L-glutamate [cytosol] + ADP [cytosol] + H+ [cytosol] + Phosphate [cytosol]. L Alaninylglutamate  LalaLglu  transport via ABC system  periplasm, encoded by k141_42_26 and k141_42_27 and k141_42_28 and k141_42_29 and k141_42_30.
- L alaninylhistidine [periplasm] + ATP [cytosol] + H2O [cytosol] => ADP [cytosol] + L alaninylhistidine [cytosol] + H+ [cytosol] + Phosphate [cytosol]. L Alaninylhistidine  Ala His  transport via ABC system  periplasm, encoded by k141_42_26 and k141_42_27 and k141_42_28 and k141_42_29 and k141_42_30.
- L alaninylleucine [periplasm] + ATP [cytosol] + H2O [cytosol] => ADP [cytosol] + L alaninylleucine [cytosol] + H+ [cytosol] + Phosphate [cytosol]. L Alaninylleucine  Ala Leu  transport via ABC system  periplasm, encoded by k141_42_26 and k141_42_27 and k141_42_28 and k141_42_29 and k141_42_30.
- L alaninylthreonine [periplasm] + ATP [cytosol] + H2O [cytosol] => ADP [cytosol] + L alaninylthreonine [cytosol] + H+ [cytosol] + Phosphate [cytosol]. L Alaninylthreonine  Ala thr  transport via ABC system  periplasm, encoded by k141_42_26 and k141_42_27 and k141_42_28 and k141_42_29 and k141_42_30.
- L alaninyltryptophan [periplasm] + ATP [cytosol] + H2O [cytosol] => ADP [cytosol] + L alaninyltryptophan [cytosol] + H+ [cytosol] + Phosphate [cytosol]. L Alaninyltryptophan  Ala Trp  transport via ABC system  periplasm, encoded by k141_42_26 and k141_42_27 and k141_42_28 and k141_42_29 and k141_42_30.
- ATP [cytosol] + L-Carnosine [periplasm] + H2O [cytosol] => ADP [cytosol] + L-Carnosine [cytosol] + H+ [cytosol] + Phosphate [cytosol]. Carnosine transport via ABC system  periplasm, encoded by k141_42_26 and k141_42_27 and k141_42_28 and k141_42_29 and k141_42_30.
- ATP [cytosol] + H2O [cytosol] + D-Ornithine [periplasm] => ADP [cytosol] + H+ [cytosol] + D-Ornithine [cytosol] + Phosphate [cytosol]. D Ornithine transport via ABC system  periplasm, encoded by k141_111_746 and k141_66_71 and k141_66_72 and k141_66_73.
- ATP [cytosol] + H2O [cytosol] + D Valine [periplasm] => ADP [cytosol] + H+ [cytosol] + Phosphate [cytosol] + D Valine [cytosol]. D valine transport via ABC system  periplasm, encoded by k141_69_68 and k141_69_73 and k141_69_74 and k141_69_75 and k141_69_76.
- ATP [cytosol] + L glycinylglutamine [periplasm] + H2O [cytosol] => ADP [cytosol] + L glycinylglutamine [cytosol] + H+ [cytosol] + Phosphate [cytosol]. L Glycinylglutamine  Gly Gln  transport via ABC system  periplasm, encoded by k141_42_26 and k141_42_27 and k141_42_28 and k141_42_29 and k141_42_30.
- ATP [cytosol] + L glycinylglutamate [periplasm] + H2O [cytosol] => ADP [cytosol] + L glycinylglutamate [cytosol] + H+ [cytosol] + Phosphate [cytosol]. L Glycinylglutamate  Gly Glu  transport via ABC system  periplasm, encoded by k141_42_26 and k141_42_27 and k141_42_28 and k141_42_29 and k141_42_30.
- ATP [cytosol] + Glycylglycine [periplasm] + H2O [cytosol] => ADP [cytosol] + Glycylglycine [cytosol] + H+ [cytosol] + Phosphate [cytosol]. L Glycinilglycine  Gly Gly  transport via ABC system  periplasm, encoded by k141_42_26 and k141_42_27 and k141_42_28 and k141_42_29 and k141_42_30.
- ATP [cytosol] + L Glycinylmethionine [periplasm] + H2O [cytosol] => ADP [cytosol] + L Glycinylmethionine [cytosol] + H+ [cytosol] + Phosphate [cytosol]. L Glycinylmethionine  Gly Met  transport via ABC system  periplasm, encoded by k141_42_26 and k141_42_27 and k141_42_28 and k141_42_29 and k141_42_30.
- ATP [cytosol] + Glycylphenylalanine [periplasm] + H2O [cytosol] => ADP [cytosol] + Glycylphenylalanine [cytosol] + H+ [cytosol] + Phosphate [cytosol]. L Glycinilphenylalanin  Gly Phe  transport via ABC system  periplasm, encoded by k141_42_26 and k141_42_27 and k141_42_28 and k141_42_29 and k141_42_30.
- ATP [cytosol] + L glycinylserine [periplasm] + H2O [cytosol] => ADP [cytosol] + L glycinylserine [cytosol] + H+ [cytosol] + Phosphate [cytosol]. L Glycinylserine  Gly Ser  transport via ABC system  periplasm, encoded by k141_42_26 and k141_42_27 and k141_42_28 and k141_42_29 and k141_42_30.
- ATP [cytosol] + H2O [cytosol] + L histidinylglycine [periplasm] => ADP [cytosol] + H+ [cytosol] + L histidinylglycine [cytosol] + Phosphate [cytosol]. L Histidinylglycine  His Gly  transport via ABC system  periplasm, encoded by k141_42_26 and k141_42_27 and k141_42_28 and k141_42_29 and k141_42_30.
- ATP [cytosol] + H2O [cytosol] + L histidinylhistidine [periplasm] => ADP [cytosol] + H+ [cytosol] + L histidinylhistidine [cytosol] + Phosphate [cytosol]. L Histidinylhistidine  His His  transport via ABC system  periplasm, encoded by k141_42_26 and k141_42_27 and k141_42_28 and k141_42_29 and k141_42_30.
- ATP [cytosol] + H2O [cytosol] + Leucylleucine [periplasm] => ADP [cytosol] + H+ [cytosol] + Leucylleucine [cytosol] + Phosphate [cytosol]. L leucylleucine  leuleu  transport via ABC system  periplasm, encoded by k141_42_26 and k141_42_27 and k141_42_28 and k141_42_29 and k141_42_30.
- ATP [cytosol] + H2O [cytosol] + Phenylacetaldehyde [periplasm] => ADP [cytosol] + H+ [cytosol] + Phenylacetaldehyde [cytosol] + Phosphate [cytosol]. Phenylacetaldehyde transport via ABC system  periplasm, encoded by k141_111_688.
- ATP [cytosol] + H2O [cytosol] + Phenethylamine [periplasm] => ADP [cytosol] + H+ [cytosol] + Phenethylamine [cytosol] + Phosphate [cytosol]. Phenyl ethylamine transport via ABC system  periplasm, encoded by k141_111_688.
- ATP [cytosol] + H2O [cytosol] + Siroheme [periplasm] => ADP [cytosol] + H+ [cytosol] + Phosphate [cytosol] + Siroheme [cytosol]. Siroheme transport via ABC system  periplasm to cytosol, encoded by k141_176_7 and k141_69_13 and k141_69_14 and k141_69_18.
- ATP [cytosol] + H2O [cytosol] + Urea [periplasm] => ADP [cytosol] + H+ [cytosol] + Phosphate [cytosol] + Urea [cytosol]. Urea transport via ABC system (periplasm), encoded by k141_69_73 and k141_69_75 and k141_69_76. Rhea 32803, 32804; MetaNetX MNXR105155.
- ATP [cytosol] + H2O [cytosol] + Pentanesulfonate [periplasm] => ADP [cytosol] + H+ [cytosol] + Pentanesulfonate [cytosol] + Phosphate [cytosol]. Pentanesulfonate transport via ABC system  periplasm, encoded by (k141_111_609 and k141_111_611 and k141_111_612) or (k141_146_132 and k141_146_133 and k141_146_134). MetaNetX MNXR105297.